Transport, Inner Membrane in Mycoplasma putrefaciens KS1
Subsystem of KBase model GCF_000224105.1, a genome-scale metabolic model of Mycoplasma putrefaciens KS1. It holds 21 reactions and 12 genes.
The model file names no subsystems; reactions are grouped by the subsystem or pathway that their identifiers have in BiGG, VMH, KEGG or MetaCyc, so a group may be only a fragment of its pathway.

1. D-glucosamine transport via PEP:Pyr PTS (rxn05569_c0)
   Phosphoenolpyruvate [cytosol] + GLUM [extracellular space] <-> Pyruvate [cytosol] + D-Glucosamine phosphate [cytosol]
   Genes: MPUT_RS02690

2. D-fructose transport via PEP:Pyr PTS (rxn05560_c0)
   Phosphoenolpyruvate [cytosol] + D-Fructose [extracellular space] <-> Pyruvate [cytosol] + D-fructose-1-phosphate [cytosol]
   Genes: MPUT_RS02690 and MPUT_RS02660 and MPUT_RS00040

3. mannitol transport via PEP:Pyr PTS (rxn05617_c0)
   Phosphoenolpyruvate [cytosol] + D-Mannitol [extracellular space] <-> Pyruvate [cytosol] + D-mannitol-1-phosphate [cytosol]
   Genes: MPUT_RS02690

4. maltose transport via PEP:Pyr PTS (rxn05607_c0)
   Phosphoenolpyruvate [cytosol] + Maltose [extracellular space] <-> Pyruvate [cytosol] + maltose-6-phosphate [cytosol]
   Genes: MPUT_RS02690 and MPUT_RS00470

5. sucrose transport via PEP:Pyr PTS (rxn05655_c0)
   Phosphoenolpyruvate [cytosol] + Sucrose [extracellular space] <-> Pyruvate [cytosol] + 6-Phosphosucrose [cytosol]
   Genes: MPUT_RS02690

6. Galactitol transport via PEP:Pyr PTS (rxn05567_c0)
   Phosphoenolpyruvate [cytosol] + Dulcose [extracellular space] <-> Pyruvate [cytosol] + Galactitol 1-phosphate [cytosol]
   Genes: MPUT_RS02690

7. N-Acetyl-D-glucosamine transport via PEP:Pyr PTS (rxn05485_c0)
   Phosphoenolpyruvate [cytosol] + N-Acetyl-D-glucosamine [extracellular space] <-> Pyruvate [cytosol] + N-Acetyl-D-glucosamine 6-phosphate [cytosol]
   Genes: MPUT_RS02690 and MPUT_RS00575 and MPUT_RS03245

8. arbutin transport via PEP:Pyr PTS (rxn05501_c0)
   Phosphoenolpyruvate [cytosol] + Ursin [extracellular space] <-> Pyruvate [cytosol] + Arbutin-6P [cytosol]
   Genes: MPUT_RS02690

9. D-sorbitol transport via PEP:Pyr PTS (rxn10184_c0)
   Phosphoenolpyruvate [cytosol] + Sorbitol [extracellular space] <-> Pyruvate [cytosol] + Sorbitol 6-phosphate [cytosol]
   Genes: MPUT_RS02690

10. D-mannose transport via PEP:Pyr PTS (rxn05610_c0)
   Phosphoenolpyruvate [cytosol] + D-Mannose [extracellular space] <-> Pyruvate [cytosol] + D-mannose-6-phosphate [cytosol]
   Genes: MPUT_RS02690

11. D-glucose transport via PEP:Pyr PTS (rxn05226_c0)
   D-Glucose [extracellular space] + Phosphoenolpyruvate [cytosol] <-> Pyruvate [cytosol] + D-glucose-6-phosphate [cytosol]
   Genes: MPUT_RS02685 or (MPUT_RS02690 and MPUT_RS02685) or MPUT_RS00470

12. trehalose transport via PEP:Pyr PTS (rxn02005_c0)
   Phosphoenolpyruvate [cytosol] + TRHL [extracellular space] <-> Pyruvate [cytosol] + Trehalose 6-phosphate [cytosol]
   Genes: MPUT_RS02690

13. arginine/ornithine antiporter (rxn10131_c0)
   L-Arginine [extracellular space] + Ornithine [cytosol] <-> L-Arginine [cytosol] + Ornithine [extracellular space]
   Genes: MPUT_RS03400

14. spermidine transport via ABC system (rxn05175_c0), EC 3.6.3.31
   H2O [cytosol] + ATP [cytosol] + Spermidine [extracellular space] -> ADP [cytosol] + Phosphate [cytosol] + H+ [cytosol] + Spermidine [cytosol]
   Genes: MPUT_RS00680 and MPUT_RS00675

15. putrescine transport via ABC system (rxn05163_c0), EC 3.6.3.31
   H2O [cytosol] + ATP [cytosol] + Putrescine [extracellular space] -> ADP [cytosol] + Phosphate [cytosol] + H+ [cytosol] + Putrescine [cytosol]
   Genes: MPUT_RS00680 and MPUT_RS00675

16. L-arabinose transport via ABC system (rxn05173_c0)
   H2O [cytosol] + ATP [cytosol] + L-Arabinose [extracellular space] -> ADP [cytosol] + Phosphate [cytosol] + H+ [cytosol] + L-Arabinose [cytosol]
   Genes: MPUT_RS02925 or MPUT_RS02935

17. ATP phosphohydrolase (disaccharide-importing) (rxn05608_c0), EC 3.6.3.18
   H2O [cytosol] + ATP [cytosol] + Amylotriose [extracellular space] -> ADP [cytosol] + Phosphate [cytosol] + H+ [cytosol] + Amylotriose [cytosol]
   Genes: MPUT_RS02935

18. Maltose-ABC transport (rxn05170_c0), EC 3.6.3.18, 3.6.3.19, 3.A.1.1.-
   H2O [cytosol] + ATP [cytosol] + Maltose [extracellular space] -> ADP [cytosol] + Phosphate [cytosol] + H+ [cytosol] + Maltose [cytosol]
   Genes: MPUT_RS02935 or MPUT_RS02925 or MPUT_RS02935

19. maltohexaose transport via ABC system (rxn10174_c0)
   H2O [cytosol] + ATP [cytosol] + Maltohexaose [extracellular space] -> ADP [cytosol] + Phosphate [cytosol] + H+ [cytosol] + Maltohexaose [cytosol]
   Genes: MPUT_RS02935

20. D-Glucose-ABC transport (rxn05147_c0), EC 7.5.2.-
   H2O [cytosol] + ATP [cytosol] + D-Glucose [extracellular space] -> ADP [cytosol] + Phosphate [cytosol] + D-Glucose [cytosol] + H+ [cytosol]
   Genes: MPUT_RS02925 or MPUT_RS02935

21. manganese transport in via proton symport (rxn05618_c0), EC 2.A.55.-.-
   Mn2+ [extracellular space] + H+ [extracellular space] -> Mn2+ [cytosol] + H+ [cytosol]

Genes: MPUT_RS02690, MPUT_RS02660, MPUT_RS00040, MPUT_RS03400, MPUT_RS00470, MPUT_RS00680, MPUT_RS00675, MPUT_RS00575, MPUT_RS03245, MPUT_RS02925, MPUT_RS02935, MPUT_RS02685